One subsystem of AGORA2 Bacteroides salyersiae WAL 10018, a genome-scale metabolic model of Bacteroides salyersiae WAL 10018, version 2.01: 33 reactions and 32 genes.

- chorismate + L-glutamine → 4-amino-4-deoxychorismate + L-glutamate in the cytosol. 4-amino-4-deoxychorismate synthase (EC 2.6.1.85), encoded by 1121101.3.125_21.peg or 1121101.3.3457_22.peg.
- 4-amino-4-deoxychorismate → 4-Aminobenzoate + proton + Pyruvate in the cytosol. 4-aminobenzoate synthase (EC 4.1.3.38), encoded by 1121101.3.3458.peg.
- 2-Amino-4-hydroxy-6-hydroxymethyl-7,8-dihydropteridine + 4-Aminobenzoate → Dihydropteroate + Water in the cytosol. dihydropteroate synthase (EC 2.5.1.15), encoded by g.29562.CDS.1774.
- ATP + Dihydropteroate + L-glutamate → ADP + 7,8-Dihydrofolate + proton + hydrogenphosphate in the cytosol. dihydrofolate synthase (EC 6.3.2.12), encoded by 1121101.3.3036_11_19.peg.
- 7,8-Dihydrofolate + Nicotinamide adenine dinucleotide phosphate ⇌ Folate + Nicotinamide adenine dinucleotide phosphate - reduced in the cytosol. dihydrofolate reductase (EC 1.5.1.3), encoded by g.29562.CDS.507 or g.29562.CDS.1790 or g.29562.CDS.3616.
- 7,8-Dihydrofolate + proton + Nicotinamide adenine dinucleotide phosphate - reduced ⇌ Nicotinamide adenine dinucleotide phosphate + 5,6,7,8-Tetrahydrofolate in the cytosol. Dihydrofolate Reductase (EC 1.5.1.3), encoded by 1121101.3.1270_12.peg or 1121101.3.3866_12.peg or 1121101.3.454_12.peg.
- ATP + 4 L-glutamate + 5,6,7,8-Tetrahydrofolate → pentaglutamyl folate (THF) + ADP + 3 Water + proton + hydrogenphosphate in the cytosol. Folylpolyglutamate Synthetase (EC 6.3.2.17), encoded by 1121101.3.peg.3036.
- ATP + L-glutamate + 5,6,7,8-Tetrahydrofolate → ADP + proton + hydrogenphosphate + Tetrahydrofolyl-[Glu](2) in the cytosol. TetrahydrofolateL-glutamate gamma-ligase (ADP-forming) (EC 6.3.2.17), encoded by 1121101.3.3036_11_19.peg.
- ATP + Formate + 5,6,7,8-Tetrahydrofolate → 10-Formyltetrahydrofolate + ADP + hydrogenphosphate in the cytosol. Formate-Tetrahydrofolate Ligase (EC 6.3.2.17), encoded by g.29562.CDS.3583.
- 10-Formyltetrahydrofolate + ATP + 4 L-glutamate → 10-formyltetrahydrofolate-[Glu](5) + ADP + 3 Water + proton + hydrogenphosphate in the cytosol. Folylpolyglutamate Synthetase (10Fthf) (EC 6.3.2.17), encoded by g.29562.CDS.3181 and g.29562.CDS.3181.
- 10-Formyltetrahydrofolate + Water → Formate + proton + 5,6,7,8-Tetrahydrofolate in the cytosol. formyltetrahydrofolate deformylase (EC 3.5.1.10), encoded by g.29562.CDS.3826.
- 5-Formiminotetrahydrofolate + L-glutamate ⇌ N-Formimidoyl-L-glutamate + proton + 5,6,7,8-Tetrahydrofolate in the cytosol. Glutamate formiminotransferase (EC 2.1.2.5) @ Glutamate formyltransferase, encoded by g.29562.CDS.2166 or g.29562.CDS.4066.
- Glycine + Nicotinamide adenine dinucleotide + 5,6,7,8-Tetrahydrofolate → Carbon dioxide + 5,10-Methylenetetrahydrofolate + Nicotinamide adenine dinucleotide - reduced + Ammonium in the cytosol. Glycine Cleavage System (EC 2.1.2.10), encoded by g.29562.CDS.1199.
- 5-Methyltetrahydrofolate + Nicotinamide adenine dinucleotide phosphate ⇌ 2 proton + 5,10-Methylenetetrahydrofolate + Nicotinamide adenine dinucleotide phosphate - reduced in the cytosol. methylenetetrahydrofolate reductase NADPH2 (EC 1.5.1.20), encoded by g.29562.CDS.3991.
- 5,10-Methylenetetrahydrofolate + Nicotinamide adenine dinucleotide phosphate ⇌ 5,10-Methenyltetrahydrofolate + Nicotinamide adenine dinucleotide phosphate - reduced in the cytosol. Methylenetetrahydrofolate Dehydrogenase (NADP) (EC 1.5.1.5), encoded by g.29562.CDS.2144 and g.29562.CDS.2144.
- 5-formyltetrahydrofolate(2-) + proton ⇌ Water + 5,10-Methenyltetrahydrofolate in the cytosol. aminomethyltransferase, encoded by g.29562.CDS.1199.
- 5-Formiminotetrahydrofolate + 2 proton ⇌ 5,10-Methenyltetrahydrofolate + Ammonium in the cytosol. Formiminotetrahydrofolate Cyclodeaminase (Ec 4.3.1.4) (EC 3.2.1.18), encoded by g.29562.CDS.2766.
- Water + 5,10-Methenyltetrahydrofolate ⇌ 10-Formyltetrahydrofolate + proton in the cytosol. Methenyltetrahydrofolate Cyclohydrolase (EC 3.5.4.9), encoded by g.29562.CDS.3583 or (g.29562.CDS.2144 and g.29562.CDS.2144).
- 4-Aminobenzoate + 6-hydroxymethyl-dihydropterin pyrophosphate → Dihydropteroate + Diphosphate in the cytosol. dihydropteroate synthase (EC 2.5.1.15), encoded by 1121101.3.peg.1495.
- 2-Amino-4-hydroxy-6-hydroxymethyl-7,8-dihydropteridine diphosphate + 4-Aminobenzoate → Dihydropteroate + Diphosphate in the cytosol. dihydropteroate synthase (EC 2.5.1.15), encoded by 1121101.3.1495.peg.
- 7,8-dihydroneopterin 3-triphosphate(4-) + 3 Water → Dihydroneopterin + 2 proton + 3 hydrogenphosphate in the cytosol. alkaline phosphatase (Dihydroneopterin) (EC 3.1.3.1), encoded by g.29562.CDS.629 or g.29562.CDS.930.
- Dihydroneopterin → 2-Amino-4-hydroxy-6-hydroxymethyl-7,8-dihydropteridine + glycolaldehyde in the cytosol. dihydroneopterin aldolase (EC 4.1.2.25), encoded by 1121101.3.3939_7.peg.
- 2-Amino-4-hydroxy-6-hydroxymethyl-7,8-dihydropteridine + ATP → 2-Amino-4-hydroxy-6-hydroxymethyl-7,8-dihydropteridine diphosphate + AMP + proton in the cytosol. 2-amino-4-hydroxy-6-hydroxymethyldihydropteridine diphosphokinase (EC 2.7.6.3), encoded by 1121101.3.1872.peg.
- Dihydroneopterin → 6-hydroxymethyl dihydropterin + glycolaldehyde in the cytosol. dihydroneopterin aldolase (EC 4.1.2.25), encoded by 1121101.3.peg.3939.
- 6-hydroxymethyl dihydropterin + ATP → 6-hydroxymethyl-dihydropterin pyrophosphate + AMP + proton in the cytosol. 6-hydroxymethyl-dihydropterin pyrophosphokinase (EC 2.7.6.3), encoded by 1121101.3.peg.1872.
- meso-2,6-Diaminoheptanedioate + Water + Nicotinamide adenine dinucleotide phosphate ⇌ proton + L-2-Amino-6-oxopimelate + Nicotinamide adenine dinucleotide phosphate - reduced + Ammonium in the cytosol. Meso-diaminopimelate D-dehydrogenase (EC 1.4.1.16), encoded by 1121101.3.3017.peg.
- 7,8-dihydroneopterin 3-triphosphate(4-) + Water → Dihydroneopterin monophosphate + proton + Diphosphate in the cytosol. Dihydroneopterin triphosphate pyrophosphatase (EC 3.6.1.-), no gene assigned.
- Dihydroneopterin monophosphate + Water → Dihydroneopterin + hydrogenphosphate in the cytosol. Dihydroneopterin monophosphate dephosphorylase (EC 3.6.1.-), no gene assigned.
- 5-formyltetrahydrofolate(2-) + ATP → ADP + 5,10-Methenyltetrahydrofolate + hydrogenphosphate in the cytosol. 5-Formethyltetrahydrofolate Cyclo-Ligase (EC 6.3.3.2), encoded by g.29562.CDS.337.
- GTP + Water → Formamidopyrimidine nucleoside triphosphate in the cytosol. GTP 7, 8-8, 9-Dihydrolase (EC 3.5.4.16), encoded by g.29562.CDS.3996.
- Formamidopyrimidine nucleoside triphosphate + Water → 2,5-Diaminopyrimidine nucleoside triphosphate + Formate + proton in the cytosol. Formamidopyrimidine Nucleoside Triphosphate 7, 8-8, 9-Dihydrolase (EC 3.5.4.16), encoded by g.29562.CDS.3996.
- 2,5-Diaminopyrimidine nucleoside triphosphate → 2,5-Diamino-6-(5-triphosphoryl-3,4-trihydroxy-2-oxopentyl)- amino-4-oxopyrimidine in the cytosol. GTP 7, 8-8, 9-Dihydrolase (EC 3.5.4.16), encoded by g.29562.CDS.3996.
- 7,8-dihydroneopterin 3-triphosphate(4-) + Water → 2,5-Diamino-6-(5-triphosphoryl-3,4-trihydroxy-2-oxopentyl)- amino-4-oxopyrimidine in the cytosol. 2-Amino-4-Hydroxy-6- (Erythro-1, 2, 3-Trihydroxypropyl) Dihydropteridine Triphosphate 7, 8-8, 9-Dihydrolase (EC 3.5.4.16), encoded by g.29562.CDS.3996.

Subsystem: Folate metabolism